One subsystem of SRR9275472.asm1 (Gibbons-Lab/2021_microbiome_course_data), a genome-scale metabolic model of an organism or community that the file does not name: 13 reactions and 18 genes.
The model file names no subsystems; reactions are grouped by the subsystem or pathway that their identifiers have in BiGG, VMH, KEGG or MetaCyc, so a group may be only a fragment of its pathway.

1. ATP synthase (four protons for one ATP) (periplasm), EC 3.6.3.14
   ADP [cytosol] + 4 H+ [periplasm] + Phosphate [cytosol] ⇌ ATP [cytosol] + H2O [cytosol] + 3 H+ [cytosol]
   Genes: (k141_58_83 and k141_58_84 and k141_58_85) or (k141_58_83 and k141_58_85 and k141_58_89) or (k141_58_83 and k141_58_84 and k141_58_85 and k141_58_89)

2. Calcium transport via ABC system, EC 3.6.3.8
   ATP [cytosol] + Calcium [extracellular space] + H2O [cytosol] → ADP [cytosol] + Calcium [cytosol] + H+ [cytosol] + Phosphate [cytosol]
   Genes: k141_69_137 or k141_8_18

3. Cytochrome oxidase bd (menaquinol-8: 2 protons) (periplasm)
   2 H+ [cytosol] + Menaquinol 8 [cytosol] + 0.5 O2 [cytosol] → H2O [cytosol] + 2 H+ [periplasm] + Menaquinone 8 [cytosol]
   Genes: k141_55_2 and k141_9_16

4. NADH dehydrogenase (ubiquinone-8 )
   H+ + NADH + Ubiquinone-8 → NAD+ + Ubiquinol-8  (cytosol)
   Genes: k141_37_15

5. NADPH Quinone Reductase (Ubiquinone-8)
   H+ + NADPH + Ubiquinone-8 → NADP+ + Ubiquinol-8  (cytosol)
   Genes: k141_37_15

6. NAD transhydrogenase, EC 1.6.1.1, 1.6.1.2, 1.6.1.3
   NAD+ + NADPH → NADH + NADP+  (cytosol)
   Genes: k141_11_46 or (k141_11_46 and k141_11_48) or (k141_11_46 and k141_11_47 and k141_11_48)

7. Polyphosphate kinase
   ATP + Phosphate → ADP + Diphosphate  (cytosol)
   Genes: k141_5_15 or k141_62_88

8. Polyphosphate kinase
   ATP + Diphosphate → ADP + Inorganic triphosphate  (cytosol)
   Genes: k141_5_15 or k141_62_88

9. Succinate dehyrdogenase
   FADH2 + Ubiquinone-8 → FAD + Ubiquinol-8  (cytosol)
   Genes: k141_74_27

10. Succinate dehydrogenase (irreversible)
   Ubiquinone-8 + Succinate → Fumarate + Ubiquinol-8  (cytosol)
   Genes: k141_74_27

11. Tetrathionate Dehydrogenase ubiquinone 8  periplasm
   Ubiquinol-8 [cytosol] + Tetrathionate [periplasm] → 2 H+ [periplasm] + Ubiquinone-8 [cytosol] + 2 Thiosulfate [periplasm]

12. NAD(P) transhydrogenase (periplasm), EC 1.6.1.1
   2 H+ [periplasm] + NADH [cytosol] + NADP+ [cytosol] → 2 H+ [cytosol] + NAD+ [cytosol] + NADPH [cytosol]
   Genes: k141_11_46 and k141_11_48

13. Thioredoxin reductase (NADPH), EC 1.6.4.5, 1.8.1.9
   H+ + NADPH + Oxidized thioredoxin → NADP+ + Reduced thioredoxin  (cytosol)
   Genes: k141_28_4 or k141_49_10 or k141_49_50 or (k141_28_4 and k141_49_10)

Subsystem: Oxidative Phosphorylation